One subsystem of The Consensus Genome-Scale Metabolic Model of Yeast (hongzhonglu/digital_cell_course), a genome-scale metabolic model of Saccharomyces cerevisiae S288C: 15 reactions and 3 genes.

1. GDP-mannose antiport
   GDP-alpha-D-mannose [cytoplasm] + GMP [Golgi] -> GDP-alpha-D-mannose [Golgi] + GMP [cytoplasm]
   Genes: VRG4 [YGL225W]
   Evidence: PMID 9395539

2. GDP-alpha-D-mannose transport
   GDP-alpha-D-mannose [cytoplasm] <-> GDP-alpha-D-mannose [Golgi]
   Genes: VRG4 [YGL225W]

3. UDPgalactose transport
   UDP-D-galactose [cytoplasm] -> UDP-D-galactose [Golgi]
   Genes: HUT1 [YPL244C]
   Evidence: PMID 11284009

4. GDP transport
   GDP [Golgi] <-> GDP [cytoplasm]

5. H+ diffusion
   H+ [cytoplasm] <-> H+ [Golgi]

6. water diffusion
   H2O [cytoplasm] <-> H2O [Golgi]

7. ceramide transport
   ceramide backbone [Golgi] -> ceramide backbone [cytoplasm]
   Note: pseudo-reaction part of the SLIMEr formalism (PR #112); units in mg/gDWh

8. inositol phosphomannosylinositol phosphoceramide transport
   inositol phosphomannosylinositol phosphoceramide backbone [Golgi] -> inositol phosphomannosylinositol phosphoceramide backbone [cytoplasm]
   Note: pseudo-reaction part of the SLIMEr formalism (PR #112); units in mg/gDWh

9. inositol-P-ceramide transport
   inositol-P-ceramide backbone [Golgi] -> inositol-P-ceramide backbone [cytoplasm]
   Note: pseudo-reaction part of the SLIMEr formalism (PR #112); units in mg/gDWh

10. mannosylinositol phosphorylceramide transport
   mannosylinositol phosphorylceramide backbone [Golgi] -> mannosylinositol phosphorylceramide backbone [cytoplasm]
   Note: pseudo-reaction part of the SLIMEr formalism (PR #112); units in mg/gDWh

11. Copper-transporting ATPase (EC 3.6.3.54) (Cu(2+)-ATPase)
   ATP [cytoplasm] + H2O [cytoplasm] + Cu2(+) [cytoplasm] -> ADP [cytoplasm] + H+ [cytoplasm] + phosphate [cytoplasm] + Cu2(+) [Golgi]
   Genes: CCC2 [YDR270W]
   Note: added after new annotation (PR #142)

12. phosphate transport
   phosphate [cytoplasm] <-> phosphate [Golgi]
   Note: added after Gapfilling (PR #185); rhea:32823; unknown transporter

13. UDP transport
   UDP [cytoplasm] <-> UDP [Golgi]
   Note: added after Gapfilling (PR #185); unknown transporter

14. UMP transport
   UMP [cytoplasm] <-> UMP [Golgi]
   Note: added after Gapfilling (PR #185); rhea:27926; unknown transporter

15. UDP-N-acetyl-alpha-D-glucosamine transport
   UDP-N-acetyl-alpha-D-glucosamine [cytoplasm] <-> UDP-N-acetyl-alpha-D-glucosamine [Golgi]
   Note: added after Gapfilling (PR #185); seed:rxn09342; unknown transporter

Subsystem: Transport [c, g]